One subsystem of Path2Models BMID000000142059, a genome-scale metabolic model of Pseudomonas putida ND6: 18 reactions and 17 genes.
The model assigns no subsystems; reactions are grouped by the KEGG pathway of their KEGG reaction, so a group may be only a fragment of its pathway. Arrows are two-way because the pipeline did not curate directions.

- CoA + acetoacetyl-CoA(4-) <-> 2 acetyl-CoA(4-) in the intracellular. Acetyl-CoA:acetyl-CoA C-acetyltransferase (EC 2.3.1.16, 2.3.1.9), encoded by YSA_01353 or YSA_01683 or YSA_03210 or YSA_06186 or YSA_09377 or YSA_10981.
- H(+) + pyruvate + D-glyceraldehyde 3-phosphate <-> CO(2) + 1-deoxy-D-xylulose 5-phosphate(2-) in the intracellular. 1-Deoxy-D-xylulose-5-phosphate pyruvate-lyase (carboxylating) (EC 2.2.1.7), encoded by YSA_06066.
- H(+) + NADPH + 1-deoxy-D-xylulose 5-phosphate(2-) <-> 2-C-methyl-D-erythritol 4-phosphate(2-) + NADP(+) in the intracellular. 1-Deoxy-D-xylulose-5-phosphate isomeroreductase (EC 1.1.1.267), encoded by YSA_02570.
- H(+) + diphosphate(3-) + 4-CDP-2-C-methyl-D-erythritol(2-) <-> H(+) + 2-C-methyl-D-erythritol 4-phosphate(2-) + CTP(3-) in the intracellular. CTP: 2-C-Methyl-D-erythritol 4-phosphate cytidylyltransferase (EC 2.7.7.60), encoded by YSA_02542.
- Dimethylallyl diphosphate + H2O + NADP(+) <-> H(+) + NADPH + 1-hydroxy-2-methyl-2-(E)-butenyl 4-diphosphate in the intracellular. dimethyallyl diphosphate:NADP+ oxidoreductase (EC 1.17.1.2), encoded by YSA_06262.
- H(+) + 2-C-methyl-D-erythritol 2,4-cyclic diphosphate(2-) + 2 reduced ferredoxin <-> 2 oxidized ferredoxin + H2O + 1-hydroxy-2-methyl-2-(E)-butenyl 4-diphosphate in the intracellular. (E)-4-hydroxy-3-methylbut-2-en-1-yl-diphosphate:oxidized ferredoxin oxidoreductase (hydrating) (EC 1.17.7.1), encoded by YSA_06789.
- Dimethylallyl diphosphate + H2O + NAD(+) <-> H(+) + NADH(2-) + 1-hydroxy-2-methyl-2-(E)-butenyl 4-diphosphate in the intracellular. R08210 (EC 1.17.1.2), encoded by YSA_06262.
- H2O + NADP(+) + Isopentenyl diphosphate <-> H(+) + NADPH + 1-hydroxy-2-methyl-2-(E)-butenyl 4-diphosphate in the intracellular. isopentenyl-diphosphate:NAD(P)+ oxidoreductase (EC 1.17.1.2), encoded by YSA_06262.
- H2O + NAD(+) + Isopentenyl diphosphate <-> H(+) + NADH(2-) + 1-hydroxy-2-methyl-2-(E)-butenyl 4-diphosphate in the intracellular. isopentenyl-diphosphate:NAD+ oxidoreductase (EC 1.17.1.2), encoded by YSA_06262.
- 2 H(+) + 2 NADH(2-) + (3S)-3-hydroxy-3-methylglutaryl-CoA(5-) <-> CoA + (R)-mevalonate + 2 NAD(+) in the intracellular. (R)-Mevalonate:NAD+ oxidoreductase (CoA-acetylating) (EC 1.1.1.88), encoded by YSA_09663.
- 2 H(+) + (3S)-3-hydroxy-3-methylglutaryl-CoA(5-) + 2 NADPH <-> CoA + (R)-mevalonate + 2 NADP(+) in the intracellular. (R)-Mevalonate:NADP+ oxidoreductase (CoA acylating) (EC 1.1.1.34), encoded by YSA_09663.
- H(+) + 4-CDP-2-C-methyl-D-erythritol 2-phosphate + ADP <-> 4-CDP-2-C-methyl-D-erythritol(2-) + ATP in the intracellular. ATP:4-(Cytidine 5'-diphospho)-2-C-methyl-D-erythritol 2-phosphotransferase (EC 2.7.1.148), encoded by YSA_06515.
- 4-CDP-2-C-methyl-D-erythritol 2-phosphate <-> 2-C-methyl-D-erythritol 2,4-cyclic diphosphate(2-) + CMP in the intracellular. 2-Phospho-4-(cytidine 5'-diphospho)-2-C-methyl-D-erythritol CMP-lyase (cyclizing) (EC 4.6.1.12), encoded by YSA_02535.
- Dimethylallyl diphosphate + Isopentenyl diphosphate <-> Geranyl diphosphate + diphosphate(3-) in the intracellular. GPPSYN-RXN (EC 2.5.1.1, 2.5.1.10, 2.5.1.29), encoded by YSA_06068.
- Geranyl diphosphate + Isopentenyl diphosphate <-> diphosphate(3-) + Farnesyl diphosphate in the intracellular. Geranyl-diphosphate:isopentenyl-diphosphate geranyltrans-transferase (EC 2.5.1.1, 2.5.1.10, 2.5.1.29), encoded by YSA_06068.
- Farnesyl diphosphate + 8 Isopentenyl diphosphate <-> 8 diphosphate(3-) + Undecaprenyl diphosphate in the intracellular. (2E,6E)-farnesyl-diphosphate:isopentenyl-diphosphate cistransferase (adding 8 isopentenyl units) (EC 2.5.1.31), encoded by YSA_02572.
- Farnesyl diphosphate + Isopentenyl diphosphate <-> diphosphate(3-) + Geranylgeranyl diphosphate in the intracellular. trans,trans-Farnesyl-diphosphate:isopentenyl-diphosphate farnesyltranstransferase (EC 2.5.1.29), encoded by YSA_06068.
- Farnesyl diphosphate + 5 Isopentenyl diphosphate <-> 5 diphosphate(3-) + all-trans-Octaprenyl diphosphate in the intracellular. (2E,6E)-farnesyl-diphosphate:isopentenyl-diphosphate farnesyltranstransferase (adding 5 isopentenyl units) (EC 2.5.1.90), encoded by YSA_06444.

Subsystem: Terpenoid backbone biosynthesis